phaselate biosynthesis in Isoalcanivorax pacificus
Subsystem of Alcanivorax-pacificus (paromita98/RECONSTRUCTION-OF-GENOME-SCALE-METABOLIC-MODEL), a genome-scale metabolic model of Isoalcanivorax pacificus. It holds 6 reactions and 2 genes.

- ATP + CoA + 4-Coumarate → PPi + H+ + AMP + 4-Coumaroyl-CoA in the cytosol. 4-Coumarate:CoA ligase (AMP-forming) (EC 6.2.1.12), no gene assigned.
- ATP + CoA + Caffeate → PPi + H+ + AMP + Caffeoyl-CoA in the cytosol. Caffeate:CoA ligase (AMP-forming) (EC 6.2.1.12), no gene assigned.
- ATP + CoA + Ferulate → PPi + H+ + AMP + Feruloyl-CoA in the cytosol. Ferulate:CoA ligase (AMP-forming) (EC 6.2.1.34), encoded by NZ_CP004387_1_1498127_1499629 or NZ_CP004387_1_2578865_2577330.
- ATP + CoA + Sinapate → PPi + H+ + AMP + Sinapoyl-CoA in the cytosol. Sinapate:CoA ligase (AMP-forming) (EC 6.2.1.12), no gene assigned.
- ATP + CoA + (E)-Cinnamate → PPi + H+ + AMP + Cinnamoyl-CoA in the cytosol. trans-Cinnamate:CoA ligase (AMP-forming) (EC 6.2.1.12), no gene assigned.
- ATP + CoA + 5-Hydroxyferulate → PPi + AMP + 5-Hydroxyferuloyl-CoA in the cytosol. 4-coumarate:CoA ligase (AMP-forming) (EC 6.2.1.12), no gene assigned.